Microbial metabolism in diverse environments - Klebsiella variicola At-22 (part 2 of 3)
KEGG pathway kva01120
Organism: Klebsiella variicola At-22 (Prokaryotes > Bacteria > Enterobacteria > Klebsiella)
Derived from the reference map by orthology, which does not show that the pathway is active here.

Xylene degradation, xylene => methylbenzoate (module M00537, partly present):
8) 3-Methylbenzyl alcohol <=> 3-Methylbenzaldehyde. 3-Methylbenzyl alcohol + NAD+ <=> 3-Methylbenzaldehyde + NADH + H+ (R05347, EC 1.1.1.90). Catalysed by aryl-alcohol dehydrogenase: Kvar_2358.
9) 3-Methylbenzaldehyde <=> m-Methylbenzoate. 3-Methylbenzaldehyde + NADP+ + H2O <=> m-Methylbenzoate + NADPH + H+ (R05664, EC 1.2.1.28). Catalysed by benzaldehyde dehydrogenase (NAD): Kvar_2387.

Methylcitrate cycle (module M00982, partly present):
1) Oxaloacetate + Propanoyl-CoA <=> 2-Methylcitrate. Reaction R00931. No gene is listed for this step.
2) 2-Methylcitrate <=> 2-Methyl-trans-aconitate. Reaction R11263. No gene is listed for this step.
3) 2-Methyl-trans-aconitate <=> (Z)-But-2-ene-1,2,3-tricarboxylate. Reaction R11264. No gene is listed for this step.
4) (Z)-But-2-ene-1,2,3-tricarboxylate <=> (2S,3R)-3-Hydroxybutane-1,2,3-tricarboxylate. (2S,3R)-3-Hydroxybutane-1,2,3-tricarboxylate <=> (Z)-But-2-ene-1,2,3-tricarboxylate + H2O (R04425, EC 4.2.1.99). Catalysed by aconitate hydratase 2 / 2-methylisocitrate dehydratase: Kvar_4258; aconitate hydratase A / 2-methylisocitrate dehydratase: Kvar_3041.
5) (2S,3R)-3-Hydroxybutane-1,2,3-tricarboxylate <=> Succinate. (2S,3R)-3-Hydroxybutane-1,2,3-tricarboxylate <=> Pyruvate + Succinate (R00409, EC 4.1.3.30). Catalysed by isocitrate/methylisocitrate lyase: Kvar_4850.
6) Succinate <=> Fumarate. Reaction R02164 (Kvar_3641, Kvar_3640, Kvar_3643, Kvar_3642, Kvar_4698, Kvar_4699, Kvar_4700, Kvar_4701), as in step 6 of module M00173.
7) Fumarate <=> (S)-Malate. Reaction R01082 (Kvar_2143, Kvar_2812, Kvar_2843, Kvar_2842), as in step 5 of module M00173.
8) (S)-Malate <=> Oxaloacetate. Reaction R00342 (Kvar_0455), as in step 2 of module M00168. Alternatively: (S)-Malate + Quinone <=> Oxaloacetate + Hydroquinone (R00361, EC 1.1.5.4). Catalysed by malate dehydrogenase (quinone): Kvar_1424, Kvar_2805.

Ectoine biosynthesis, aspartate => ectoine (module M00033, partly present):
1) L-Aspartate <=> 4-Phospho-L-aspartate. ATP + L-Aspartate <=> ADP + 4-Phospho-L-aspartate (R00480, EC 2.7.2.4). Catalysed by aspartate kinase: Kvar_4832; bifunctional aspartokinase / homoserine dehydrogenase 1: Kvar_4392; bifunctional aspartokinase / homoserine dehydrogenase 2: Kvar_4984.
2) 4-Phospho-L-aspartate <=> L-Aspartate 4-semialdehyde. L-Aspartate 4-semialdehyde + Orthophosphate + NADP+ <=> 4-Phospho-L-aspartate + NADPH + H+ (R02291, EC 1.2.1.11). Catalysed by aspartate-semialdehyde dehydrogenase: Kvar_0301, Kvar_2539.
3) L-Aspartate 4-semialdehyde <=> L-2,4-Diaminobutanoate. L-Glutamate + L-Aspartate 4-semialdehyde <=> 2-Oxoglutarate + L-2,4-Diaminobutanoate (R06977, EC 2.6.1.76). Catalysed by diaminobutyrate-2-oxoglutarate transaminase: Kvar_2499.
4) L-2,4-Diaminobutanoate <=> N(gamma)-Acetyldiaminobutyrate. Reaction R06978. No gene is listed for this step.
5) N(gamma)-Acetyldiaminobutyrate <=> Ectoine. Reaction R06979. No gene is listed for this step.

Toluene degradation, toluene => benzoate (module M00538, partly present):
1) Toluene <=> Benzyl alcohol. Reaction R02550. No gene is listed for this step.
2) Benzyl alcohol <=> Benzaldehyde. Benzyl alcohol + NAD+ <=> Benzaldehyde + NADH + H+ (R01763, EC 1.1.1.90). Catalysed by aryl-alcohol dehydrogenase: Kvar_2358.
3) Benzaldehyde <=> Benzoate. Benzaldehyde + NAD+ + H2O <=> Benzoate + NADH + H+ (R01419, EC 1.2.1.28). Catalysed by benzaldehyde dehydrogenase (NAD): Kvar_2387.

Further reactions:
* Acetyl-CoA <=> Malonyl-CoA. ATP + Acetyl-CoA + HCO3- <=> ADP + Orthophosphate + Malonyl-CoA (R00742, EC 6.4.1.2). Catalysed by acetyl-CoA carboxylase, biotin carboxylase subunit: Kvar_0434, Kvar_4118; acetyl-CoA carboxylase carboxyl transferase subunit alpha: Kvar_4183; acetyl-CoA carboxylase carboxyl transferase subunit beta: Kvar_1348; acetyl-CoA carboxylase biotin carboxyl carrier protein: Kvar_0435, Kvar_4109, Kvar_4119.
* 3-Hydroxypropionyl-CoA <=> Propenoyl-CoA. 3-Hydroxypropionyl-CoA <=> Propenoyl-CoA + H2O (R03045, EC 4.2.1.17). Catalysed by enoyl-CoA hydratase: Kvar_2893; 3-hydroxyacyl-CoA dehydrogenase / enoyl-CoA hydratase / 3-hydroxybutyryl-CoA epimerase: Kvar_1326; 3-hydroxyacyl-CoA dehydrogenase / enoyl-CoA hydratase / 3-hydroxybutyryl-CoA epimerase / enoyl-CoA isomerase: Kvar_4892.
* Propenoyl-CoA <=> Propanoyl-CoA. Propanoyl-CoA + NADP+ <=> Propenoyl-CoA + NADPH + H+ (R00919, EC 1.3.1.-). Catalysed by acrylyl-CoA reductase (NADPH): Kvar_1648.
* 2-Hydroxymuconate <=> gamma-Oxalocrotonate (R03966, EC 5.3.2.6). Catalysed by 4-oxalocrotonate tautomerase: Kvar_2228, Kvar_2416.
* 2-Hydroxy-5-methyl-cis,cis-muconate <=> 2-Oxo-5-methyl-cis-muconate (R05389, EC 5.3.2.6). Catalysed by 4-oxalocrotonate tautomerase: Kvar_2228, Kvar_2416.
* Oxaloacetate + Acetyl-CoA <=> Citrate. Citrate + CoA <=> Acetyl-CoA + H2O + Oxaloacetate (R00351, EC 2.3.3.1). Catalysed by citrate synthase: Kvar_3644, Kvar_3891.
* Isocitrate <=> Oxalosuccinate. Isocitrate + NADP+ <=> Oxalosuccinate + NADPH + H+ (R01899, EC 1.1.1.42). Catalysed by isocitrate dehydrogenase: Kvar_3235.
* Oxalosuccinate <=> 2-Oxoglutarate. Oxalosuccinate <=> 2-Oxoglutarate + CO2 (R00268, EC 1.1.1.42). Catalysed by isocitrate dehydrogenase: Kvar_3235.
* 2-Oxoglutarate <=> L-Glutamate. L-Glutamate + NADP+ + H2O <=> 2-Oxoglutarate + Ammonia + NADPH + H+ (R00248, EC 1.4.1.13, 1.4.1.3, 1.4.1.4). Catalysed by glutamate dehydrogenase (NAD(P)+): Kvar_2867, Kvar_4117; glutamate dehydrogenase (NADP+): Kvar_3104; glutamate synthase (NADPH) large chain: Kvar_0475; glutamate synthase (NADPH) small chain: Kvar_0474.
* L-Lysine <=> D-Lysine (R00460, EC 5.1.1.10). Catalysed by amino-acid racemase: Kvar_0816.
* Delta1-Piperideine-2-carboxylate <=> L-Pipecolate. L-Pipecolate + NADP+ <=> Delta1-Piperideine-2-carboxylate + NADPH + H+ (R02203, EC 1.5.1.21). Catalysed by delta1-piperideine-2-carboxylate reductase: Kvar_4453.
* 2-Oxoadipate <=> (R)-2-Hydroxyglutarate. 2-Oxoadipate + Oxygen <=> (R)-2-Hydroxyglutarate + CO2 (R13011, EC 1.13.11.93). Catalysed by 2-oxoadipate dioxygenase/decarboxylase: Kvar_2356.
* (R)-2-Hydroxyglutarate <=> 2-Oxoglutarate (R13036, EC 1.1.-.-). Catalysed by (R)-2-hydroxyglutarate dehydrogenase: Kvar_2033.
* Acetate <=> Acetyl-CoA. ATP + Acetate + CoA <=> AMP + Diphosphate + Acetyl-CoA (R00235, EC 6.2.1.1). Catalysed by acetyl-CoA synthetase: Kvar_4769.
* CO2 <=> Formate. CO2 + Hydrogen <=> Formate (R12754, EC 1.17.98.5). Catalysed by formate dehydrogenase (hydrogenase) / hydrogen-dependent carbon dioxide reductase: Kvar_2184, Kvar_4765.
* 10-Formyltetrahydrofolate <=> 5,10-Methenyltetrahydrofolate. 5,10-Methenyltetrahydrofolate + H2O <=> 10-Formyltetrahydrofolate + H+ (R01655, EC 3.5.4.9). Catalysed by methylenetetrahydrofolate dehydrogenase (NADP+) / methenyltetrahydrofolate cyclohydrolase: Kvar_3897.
* 5,10-Methenyltetrahydrofolate <=> 5,10-Methylenetetrahydrofolate. 5,10-Methylenetetrahydrofolate + NADP+ <=> 5,10-Methenyltetrahydrofolate + NADPH (R01220, EC 1.5.1.5). Catalysed by methylenetetrahydrofolate dehydrogenase (NADP+) / methenyltetrahydrofolate cyclohydrolase: Kvar_3897.
* 5,10-Methylenetetrahydrofolate <=> 5-Methyltetrahydrofolate. 5-Methyltetrahydrofolate + NAD+ <=> 5,10-Methylenetetrahydrofolate + NADH + H+ (R07168, EC 1.5.1.54). Catalysed by methylenetetrahydrofolate reductase (NADH): Kvar_4981.
* (2R)-3-Sulfolactate <=> 3-Sulfopyruvate. (2R)-3-Sulfolactate + NAD+ <=> 3-Sulfopyruvate + NADH + H+ (R07136, EC 1.1.1.37). Catalysed by malate dehydrogenase: Kvar_0455.
* D-Galactonate <=> 2-Dehydro-3-deoxy-D-galactonate. D-Galactonate <=> 2-Dehydro-3-deoxy-D-galactonate + H2O (R03033, EC 4.2.1.6). Catalysed by galactonate dehydratase: Kvar_1930.
* 3-Oxopropanoate <=> Acetyl-CoA. 3-Oxopropanoate + CoA + NAD+ <=> Acetyl-CoA + CO2 + NADH + H+ (R00705, EC 1.2.1.18, 1.2.1.27). Catalysed by malonate-semialdehyde dehydrogenase (acetylating) / methylmalonate-semialdehyde dehydrogenase: Kvar_4584.
* 3-Oxopropanoate <=> Acetyl-CoA. 3-Oxopropanoate + CoA + NADP+ <=> Acetyl-CoA + CO2 + NADPH + H+ (R00706, EC 1.2.1.18). Catalysed by malonate-semialdehyde dehydrogenase (acetylating) / methylmalonate-semialdehyde dehydrogenase: Kvar_4584.
* D-Fructose 6-phosphate <=> D-Fructose 1,6-bisphosphate. ATP + D-Fructose 6-phosphate <=> ADP + D-Fructose 1,6-bisphosphate (R00756, EC 2.7.1.11). Catalysed by 6-phosphofructokinase 1: Kvar_4995, Kvar_5029; 6-phosphofructokinase 2: Kvar_2008.
* 6-Phospho-D-gluconate <=> 2-Dehydro-3-deoxy-6-phospho-D-gluconate. 6-Phospho-D-gluconate <=> 2-Dehydro-3-deoxy-6-phospho-D-gluconate + H2O (R02036, EC 4.2.1.12). Catalysed by phosphogluconate dehydratase: Kvar_1743.
* Oxaloacetate <=> Phosphoenolpyruvate. ATP + Oxaloacetate <=> ADP + Phosphoenolpyruvate + CO2 (R00341, EC 4.1.1.49). Catalysed by phosphoenolpyruvate carboxykinase (ATP): Kvar_0328, Kvar_1918.
* (S)-Malate <=> Pyruvate + CO2. (S)-Malate + NADP+ <=> Pyruvate + CO2 + NADPH + H+ (R00216, EC 1.1.1.40). Catalysed by malate dehydrogenase (oxaloacetate-decarboxylating)(NADP+): Kvar_1258.
* 3-(Methylthio)propanoate <=> 3-(Methylthio)propanoyl-CoA. ATP + 3-(Methylthio)propanoate + CoA <=> AMP + Diphosphate + 3-(Methylthio)propanoyl-CoA (R10820, EC 6.2.1.44). Catalysed by 3-(methylthio)propionyl---CoA ligase: Kvar_3252.
* Nitrate <=> Nitrite. Nitrate + Hydroquinone <=> Nitrite + Quinone + H2O (R09497, EC 1.7.5.1). Catalysed by nitrate reductase / nitrite oxidoreductase, alpha subunit: Kvar_1969; nitrate reductase / nitrite oxidoreductase, beta subunit: Kvar_1970; nitrate reductase gamma subunit: Kvar_1972.
* Acetaldehyde <=> Acetate. Acetaldehyde + NADP+ + H2O <=> Acetate + NADPH + H+ (R00711, EC 1.2.1.-). Catalysed by aldehyde dehydrogenase: Kvar_1079.
* Acetylene <=> Ethylene. Acetylene + Reduced ferredoxin + 2 H+ + ATP + H2O <=> Ethylene + Oxidized ferredoxin + ADP + Orthophosphate (R05496, EC 1.18.6.1). Catalysed by nitrogenase molybdenum-iron protein alpha chain: Kvar_1602; nitrogenase iron protein NifH: Kvar_1603; nitrogenase molybdenum-iron protein beta chain: Kvar_1601.
* Ethylene glycol <=> Glycolaldehyde. Ethylene glycol + NAD+ <=> Glycolaldehyde + NADH + H+ (R01781, EC 1.1.1.77). Catalysed by lactaldehyde reductase: Kvar_0903.
* Glycolaldehyde <=> Glycolate. Glycolaldehyde + NAD+ + H2O <=> Glycolate + NADH + H+ (R01333, EC 1.2.1.21). Catalysed by lactaldehyde dehydrogenase / glycolaldehyde dehydrogenase: Kvar_2858.
* Glycolate <=> Glyoxylate. Glycolate + NADP+ <=> Glyoxylate + NADPH + H+ (R00465, EC 1.1.1.79). Catalysed by glyoxylate/hydroxypyruvate/2-ketogluconate reductase: Kvar_0188; glyoxylate/hydroxypyruvate reductase: Kvar_1089, Kvar_3325.
* Succinate + 2-Hydroxy-2,4-pentadienoate <=> 2-Hydroxy-6-oxonona-2,4-diene-1,9-dioate. 2-Hydroxy-2,4-pentadienoate + Succinate <=> 2-Hydroxy-6-oxonona-2,4-diene-1,9-dioate + H2O (R02603, EC 3.7.1.14). Catalysed by 2-hydroxy-6-oxonona-2,4-dienedioate hydrolase: Kvar_2155.
* Fumarate + Acetoacetate <=> 4-Fumarylacetoacetate. Acetoacetate + Fumarate <=> 4-Fumarylacetoacetate + H2O (R01364, EC 3.7.1.2). Catalysed by fumarylacetoacetate (FAA) hydrolase: Kvar_1103.
* (S)-Malate <=> Glyoxylate. (S)-Malate + CoA <=> Acetyl-CoA + H2O + Glyoxylate (R00472, EC 2.3.3.9). Catalysed by malate synthase: Kvar_4851.
* Pyruvate <=> Phosphoenolpyruvate. ATP + Pyruvate <=> ADP + Phosphoenolpyruvate (R00200, EC 2.7.1.40). Catalysed by pyruvate kinase: Kvar_1740, Kvar_2142.
* Pyruvate <=> Acetyl-CoA. Pyruvate + CoA + NAD+ <=> Acetyl-CoA + CO2 + NADH + H+ (R00209, EC 1.2.1.104). Catalysed by pyruvate dehydrogenase E1 component: Kvar_4264; dihydrolipoyl dehydrogenase: Kvar_4124, Kvar_4262; pyruvate dehydrogenase E2 component (dihydrolipoyllysine-residue acetyltransferase): Kvar_4123, Kvar_4263.
* Pyruvate <=> Acetyl-CoA. Acetyl-CoA + Formate <=> CoA + Pyruvate (R00212, EC 2.3.1.54). Catalysed by formate C-acetyltransferase: Kvar_1911, Kvar_3445.
* Pyruvate + Succinate semialdehyde <=> 2,4-Dihydroxyhept-2-enedioate. Succinate semialdehyde + Pyruvate <=> 2,4-Dihydroxyhept-2-enedioate (R01647, EC 4.1.2.52). Catalysed by 4-hydroxy-2-oxoheptanedioate aldolase: Kvar_4469.
* Succinate semialdehyde <=> Succinate. Succinate semialdehyde + NAD+ + H2O <=> Succinate + NADH + H+ (R00713, EC 1.2.1.16, 1.2.1.24). Catalysed by succinate-semialdehyde dehydrogenase / glutarate-semialdehyde dehydrogenase: Kvar_3367, Kvar_4131, Kvar_4484; succinate-semialdehyde dehydrogenase: Kvar_2699.
* Succinate semialdehyde <=> Succinate. Succinate semialdehyde + NADP+ + H2O <=> Succinate + NADPH + H+ (R00714, EC 1.2.1.16, 1.2.1.79). Catalysed by succinate-semialdehyde dehydrogenase / glutarate-semialdehyde dehydrogenase: Kvar_3367, Kvar_4131, Kvar_4484; succinate-semialdehyde dehydrogenase: Kvar_2699.
* (S)-3-Hydroxybutanoyl-CoA <=> Acetoacetyl-CoA. (S)-3-Hydroxybutanoyl-CoA + NADP+ <=> Acetoacetyl-CoA + NADPH + H+ (R01976, EC 1.1.1.157). Catalysed by 3-hydroxybutyryl-CoA dehydrogenase: Kvar_2218, Kvar_2891.
* 4-Methylcatechol <=> 3-Methyl-cis,cis-hexadienedioate. 4-Methylcatechol + Oxygen <=> 3-Methyl-cis,cis-hexadienedioate (R05299, EC 1.13.11.1). Catalysed by catechol 1,2-dioxygenase: Kvar_2431.
* 3-Methyl-cis,cis-hexadienedioate <=> 3-Methylmuconolactone (R09229, EC 5.5.1.1). Catalysed by muconate cycloisomerase: Kvar_2429.
* L-Glutamate <=> L-Glutamine. 2 L-Glutamate + NADP+ <=> L-Glutamine + 2-Oxoglutarate + NADPH + H+ (R00114, EC 1.4.1.13). Catalysed by glutamate synthase (NADPH) large chain: Kvar_0475; glutamate synthase (NADPH) small chain: Kvar_0474.
* L-Glutamate <=> 2-Oxoglutarate. L-Glutamate + NAD+ + H2O <=> 2-Oxoglutarate + Ammonia + NADH + H+ (R00243, EC 1.4.1.3). Catalysed by glutamate dehydrogenase (NAD(P)+): Kvar_2867, Kvar_4117.
* 2-Oxoglutarate <=> Succinyl-CoA. 2-Oxoglutarate + CoA + NAD+ <=> Succinyl-CoA + CO2 + NADH + H+ (R08549, EC 1.2.1.105). Catalysed by 2-oxoglutarate dehydrogenase E1 component: Kvar_3639; dihydrolipoyl dehydrogenase: Kvar_4124, Kvar_4262; 2-oxoglutarate dehydrogenase E2 component (dihydrolipoamide succinyltransferase): Kvar_3638.
* 4-Aminobutanoate <=> Succinate semialdehyde. 4-Aminobutanoate + 2-Oxoglutarate <=> Succinate semialdehyde + L-Glutamate (R01648, EC 2.6.1.19). Catalysed by 4-aminobutyrate aminotransferase: Kvar_0276; 4-aminobutyrate aminotransferase / (S)-3-amino-2-methylpropionate transaminase / 5-aminovalerate transaminase: Kvar_4132.
* L-Glutamate <=> L-Glutamyl-tRNA(Glu). tRNA(Glu) + L-Glutamate + ATP <=> L-Glutamyl-tRNA(Glu) + Diphosphate + AMP (R05578, EC 6.1.1.17). Catalysed by glutamyl-tRNA synthetase: Kvar_1302.
* L-Glutamyl-tRNA(Glu) <=> (S)-4-Amino-5-oxopentanoate. L-Glutamyl-tRNA(Glu) + NADPH + H+ <=> (S)-4-Amino-5-oxopentanoate + tRNA(Glu) + NADP+ (R04109, EC 1.2.1.70). Catalysed by glutamyl-tRNA reductase: Kvar_1947.
* (S)-4-Amino-5-oxopentanoate <=> 5-Aminolevulinate. 5-Aminolevulinate <=> (S)-4-Amino-5-oxopentanoate (R02272, EC 5.4.3.8). Catalysed by glutamate-1-semialdehyde 2,1-aminomutase: Kvar_4212.
* 5-Aminolevulinate <=> Porphobilinogen. 2 5-Aminolevulinate <=> Porphobilinogen + 2 H2O (R00036, EC 4.2.1.24). Catalysed by porphobilinogen synthase: Kvar_4065.
* Porphobilinogen <=> Hydroxymethylbilane. 4 Porphobilinogen + H2O <=> Hydroxymethylbilane + 4 Ammonia (R00084, EC 2.5.1.61). Catalysed by hydroxymethylbilane synthase: Kvar_4928.
* Hydroxymethylbilane <=> Uroporphyrinogen III. Hydroxymethylbilane <=> Uroporphyrinogen III + H2O (R03165, EC 4.2.1.75). Catalysed by uroporphyrinogen-III synthase: Kvar_4929.
* Uroporphyrinogen III <=> Precorrin 2. 2 S-Adenosyl-L-methionine + Uroporphyrinogen III <=> 2 S-Adenosyl-L-homocysteine + Precorrin 2 (R03194, EC 2.1.1.107). Catalysed by uroporphyrin-III C-methyltransferase / precorrin-2 dehydrogenase / sirohydrochlorin ferrochelatase: Kvar_0347, Kvar_0950; uroporphyrin-III C-methyltransferase: Kvar_4930.
* Precorrin 2 <=> Sirohydrochlorin. Precorrin 2 + NAD+ <=> Sirohydrochlorin + NADH + H+ (R03947, EC 1.3.1.76). Catalysed by uroporphyrin-III C-methyltransferase / precorrin-2 dehydrogenase / sirohydrochlorin ferrochelatase: Kvar_0347, Kvar_0950.
* Isocitrate <=> Glyoxylate. Isocitrate <=> Succinate + Glyoxylate (R00479, EC 4.1.3.1). Catalysed by isocitrate/methylisocitrate lyase: Kvar_4850.
* 3-Phospho-D-glycerate <=> 3-Phosphonooxypyruvate. 3-Phospho-D-glycerate + NAD+ <=> 3-Phosphonooxypyruvate + NADH + H+ (R01513, EC 1.1.1.95). Catalysed by D-3-phosphoglycerate dehydrogenase / 2-oxoglutarate reductase: Kvar_0720, Kvar_1023, Kvar_3731.
* Glycerone phosphate <=> Methylglyoxal. Glycerone phosphate <=> Methylglyoxal + Orthophosphate (R01016, EC 4.2.3.3). Catalysed by methylglyoxal synthase: Kvar_3393.
* D-Ribose 5-phosphate <=> 5-Phospho-alpha-D-ribose 1-diphosphate. ATP + D-Ribose 5-phosphate <=> AMP + 5-Phospho-alpha-D-ribose 1-diphosphate (R01049, EC 2.7.6.1). Catalysed by ribose-phosphate pyrophosphokinase: Kvar_1944.
* Glutaconyl-1-CoA <=> Crotonoyl-CoA. Glutaconyl-1-CoA <=> Crotonoyl-CoA + CO2 (R03028, EC 1.3.8.6, 7.2.4.5). Catalysed by carboxybiotin decarboxylase: Kvar_0463, Kvar_4359.
* L-Serine <=> O-Acetyl-L-serine. L-Serine + Acetyl-CoA <=> O-Acetyl-L-serine + CoA (R00586, EC 2.3.1.30). Catalysed by serine O-acetyltransferase: Kvar_0150, Kvar_1651.
* Hydrogen sulfide + O-Acetyl-L-serine <=> Acetate + L-Cysteine. O-Acetyl-L-serine + Hydrogen sulfide <=> L-Cysteine + Acetate (R00897, EC 2.5.1.47). Catalysed by cysteine synthase: Kvar_1295, Kvar_3972.
* L-Serine <=> 5,10-Methylenetetrahydromethanopterin. L-Serine + 5,6,7,8-Tetrahydromethanopterin <=> 5,10-Methylenetetrahydromethanopterin + Glycine + H2O (R09099, EC 2.1.2.1). Catalysed by glycine hydroxymethyltransferase: Kvar_1187.
* 2-Phospho-D-glycerate <=> 3-Phospho-D-glycerate (R01518, EC 5.4.2.11, 5.4.2.12). Catalysed by 2,3-bisphosphoglycerate-dependent phosphoglycerate mutase: Kvar_3618; 2,3-bisphosphoglycerate-independent phosphoglycerate mutase: Kvar_0145; 2,3-bisphosphoglycerate-dependent phosphoglycerate mutase: Kvar_4401.
* alpha-D-Glucose 6-phosphate <=> beta-D-Fructose 6-phosphate (R02740, EC 5.3.1.9). Catalysed by glucose-6-phosphate isomerase: Kvar_4831.
* Toluate <=> cis-1,2-Dihydroxy-4-methylcyclohexa-3,5-diene-1-carboxylate. Toluate + Oxygen + NADPH + H+ <=> cis-1,2-Dihydroxy-4-methylcyclohexa-3,5-diene-1-carboxylate + NADP+ (R05291, EC 1.14.12.-). Catalysed by benzoate/toluate 1,2-dioxygenase subunit alpha: Kvar_2432; benzoate/toluate 1,2-dioxygenase subunit beta: Kvar_2433; benzoate/toluate 1,2-dioxygenase reductase component: Kvar_2434.
* cis-1,2-Dihydroxy-4-methylcyclohexa-3,5-diene-1-carboxylate <=> 4-Methylcatechol. cis-1,2-Dihydroxy-4-methylcyclohexa-3,5-diene-1-carboxylate + NADP+ <=> 4-Methylcatechol + CO2 + NADPH + H+ (R05293, EC 1.3.1.67). Catalysed by dihydroxycyclohexadiene carboxylate dehydrogenase: Kvar_2435.
* 4-Hydroxybenzoate <=> Phenol. 4-Hydroxybenzoate <=> Phenol + CO2 (R01238, EC 4.1.1.61). Catalysed by vanillate/4-hydroxybenzoate decarboxylase subunit C: Kvar_0968; flavin prenyltransferase: Kvar_0967, Kvar_1353; vanillate/4-hydroxybenzoate decarboxylase subunit D: Kvar_0969.
* 3,4-Dihydroxybenzoate <=> 3-Carboxy-cis,cis-muconate. 3,4-Dihydroxybenzoate + Oxygen <=> 3-Carboxy-cis,cis-muconate (R01631, EC 1.13.11.3). Catalysed by protocatechuate 3,4-dioxygenase, alpha subunit: Kvar_2354; protocatechuate 3,4-dioxygenase, beta subunit: Kvar_2355.
* Formate <=> CO2. Formate + NAD+ <=> H+ + CO2 + NADH (R00519, EC 1.17.1.9). Catalysed by formate dehydrogenase major subunit: Kvar_5032, Kvar_5033; formate dehydrogenase iron-sulfur subunit: Kvar_5034; formate dehydrogenase subunit gamma: Kvar_5035.
* 4-Hydroxybenzoate <=> 3,4-Dihydroxybenzoate. 4-Hydroxybenzoate + Oxygen + NADPH + H+ <=> 3,4-Dihydroxybenzoate + NADP+ + H2O (R01298, EC 1.14.13.2). Catalysed by p-hydroxybenzoate 3-monooxygenase: Kvar_4432.
* Benzoate <=> (1R,6S)-1,6-Dihydroxycyclohexa-2,4-diene-1-carboxylate. Benzoate + NADPH + H+ + Oxygen <=> (1R,6S)-1,6-Dihydroxycyclohexa-2,4-diene-1-carboxylate + NADP+ (R05622, EC 1.14.12.10). Catalysed by benzoate/toluate 1,2-dioxygenase subunit alpha: Kvar_2432; benzoate/toluate 1,2-dioxygenase subunit beta: Kvar_2433; benzoate/toluate 1,2-dioxygenase reductase component: Kvar_2434.
* S-(Hydroxymethyl)glutathione <=> S-Formylglutathione. S-(Hydroxymethyl)glutathione + NAD+ <=> S-Formylglutathione + NADH + H+ (R06983, EC 1.1.1.284). Catalysed by S-(hydroxymethyl)glutathione dehydrogenase / alcohol dehydrogenase: Kvar_2351.
* S-Formylglutathione <=> Formate. S-Formylglutathione + H2O <=> Formate + Glutathione (R00527, EC 3.1.2.12). Catalysed by S-formylglutathione hydrolase: Kvar_1471.
* 3-Hydroxybenzaldehyde <=> 3-Hydroxybenzoate. 3-Hydroxybenzaldehyde + NAD+ + H2O <=> 3-Hydroxybenzoate + NADH + H+ (R07667, EC 1.2.1.28). Catalysed by benzaldehyde dehydrogenase (NAD): Kvar_2387.
* 4-Hydroxybenzaldehyde <=> 4-Hydroxybenzoate. 4-Hydroxybenzaldehyde + NAD+ + H2O <=> 4-Hydroxybenzoate + NADH + H+ (R01293, EC 1.2.1.28). Catalysed by benzaldehyde dehydrogenase (NAD): Kvar_2387.
* D-Gluconic acid <=> 6-Phospho-D-gluconate. ATP + D-Gluconic acid <=> ADP + 6-Phospho-D-gluconate (R01737, EC 2.7.1.12). Catalysed by gluconokinase: Kvar_0299, Kvar_4345.
* D-Gluconic acid <=> 2-Keto-D-gluconic acid. D-Gluconic acid + NADP+ <=> 2-Keto-D-gluconic acid + NADPH + H+ (R01739, EC 1.1.1.215). Catalysed by glyoxylate/hydroxypyruvate/2-ketogluconate reductase: Kvar_0188.
* D-Gluconic acid <=> 2-Keto-D-gluconic acid. D-Gluconic acid + FAD <=> 2-Keto-D-gluconic acid + FADH2 (R01741, EC 1.1.99.3). Catalysed by gluconate 2-dehydrogenase alpha chain: Kvar_2192; gluconate 2-dehydrogenase gamma chain: Kvar_2191; gluconate 2-dehydrogenase (acceptor) , cytochrome c subunit: Kvar_2193.
* 2-Dehydro-3-deoxy-D-gluconate <=> (4S)-4,6-Dihydroxy-2,5-dioxohexanoate. 2-Dehydro-3-deoxy-D-gluconate + NAD+ <=> (4S)-4,6-Dihydroxy-2,5-dioxohexanoate + NADH + H+ (R01542, EC 1.1.1.127). Catalysed by 2-dehydro-3-deoxy-D-gluconate 5-dehydrogenase: Kvar_0805, Kvar_3074.
* L-Aspartate 4-semialdehyde <=> (2S,4S)-4-Hydroxy-2,3,4,5-tetrahydrodipicolinate. L-Aspartate 4-semialdehyde + Pyruvate <=> (2S,4S)-4-Hydroxy-2,3,4,5-tetrahydrodipicolinate + H2O (R10147, EC 4.3.3.7). Catalysed by 4-hydroxy-tetrahydrodipicolinate synthase: Kvar_1242, Kvar_1699, Kvar_2707, Kvar_3160, Kvar_4637.
* L-2,4-Diaminobutanoate <=> 1,3-Diaminopropane. L-2,4-Diaminobutanoate <=> 1,3-Diaminopropane + CO2 (R07650, EC 4.1.1.86). Catalysed by L-2,4-diaminobutyrate decarboxylase: Kvar_2498.
* 2-Oxohept-3-enedioate <=> 2,4-Dihydroxyhept-2-enedioate. 2-Oxohept-3-enedioate + H2O <=> 2,4-Dihydroxyhept-2-enedioate (R04132, EC 4.2.1.-). Catalysed by 2-oxo-hept-3-ene-1,7-dioate hydratase: Kvar_4468.
* 3-Hydroxypimeloyl-CoA <=> 3-Oxopimeloyl-CoA. 3-Hydroxypimeloyl-CoA + NAD+ <=> 3-Oxopimeloyl-CoA + NADH + H+ (R05305, EC 1.1.1.35). Catalysed by 3-hydroxyacyl-CoA dehydrogenase / enoyl-CoA hydratase / 3-hydroxybutyryl-CoA epimerase: Kvar_1326; 3-hydroxyacyl-CoA dehydrogenase / enoyl-CoA hydratase / 3-hydroxybutyryl-CoA epimerase / enoyl-CoA isomerase: Kvar_4892.
* 3-Oxopimeloyl-CoA <=> Glutaryl-CoA. 3-Oxopimeloyl-CoA + CoA <=> Glutaryl-CoA + Acetyl-CoA (R05586, EC 2.3.1.16). Catalysed by acetyl-CoA acyltransferase: Kvar_1325, Kvar_4893.
* 5-Hydroxyisourate <=> 5-Hydroxy-2-oxo-4-ureido-2,5-dihydro-1H-imidazole-5-carboxylate. 5-Hydroxyisourate + H2O <=> 5-Hydroxy-2-oxo-4-ureido-2,5-dihydro-1H-imidazole-5-carboxylate (R06601, EC 3.5.2.17). Catalysed by 5-hydroxyisourate hydrolase: Kvar_2662, Kvar_3893.
* 5-Hydroxy-2-oxo-4-ureido-2,5-dihydro-1H-imidazole-5-carboxylate <=> (S)-Allantoin. 5-Hydroxy-2-oxo-4-ureido-2,5-dihydro-1H-imidazole-5-carboxylate <=> (S)-Allantoin + CO2 (R06604, EC 4.1.1.97). Catalysed by 2-oxo-4-hydroxy-4-carboxy-5-ureidoimidazoline decarboxylase: Kvar_2663.
* (S)-Allantoin <=> Allantoate. (S)-Allantoin + H2O <=> Allantoate (R02425, EC 3.5.2.5). Catalysed by allantoinase: Kvar_2516.
* Urea <=> HCO3- + Ammonia. Urea + 2 H2O <=> HCO3- + 2 Ammonia (R13420, EC 3.5.1.5). Catalysed by urease subunit alpha: Kvar_0628; urease subunit beta: Kvar_0629; urease subunit gamma: Kvar_0630.
* Ammonia <=> L-Glutamine. ATP + L-Glutamate + Ammonia <=> ADP + Orthophosphate + L-Glutamine (R00253, EC 6.3.1.2). Catalysed by glutamine synthetase: Kvar_5045.
* Allantoate <=> (S)-Ureidoglycine. Allantoate + H2O <=> (S)-Ureidoglycine + Ammonia + CO2 (R02423, EC 3.5.3.9). Catalysed by allantoate deiminase: Kvar_2551.
* (S)-Allantoin <=> (R)(-)-Allantoin (R03925, EC 5.1.99.3). Catalysed by allantoin racemase: Kvar_2515.
* Urate <=> 5-Hydroxyisourate. Urate + NADH + H+ + Oxygen <=> 5-Hydroxyisourate + NAD+ + H2O (R09514, EC 1.14.13.113). Catalysed by FAD-dependent urate hydroxylase: Kvar_2665.
* Dimethyl sulfide <=> Dimethyl sulfoxide. Dimethyl sulfide + Menaquinone + H2O <=> Dimethyl sulfoxide + Menaquinol (R09501, EC 1.8.5.3). Catalysed by anaerobic dimethyl sulfoxide reductase subunit A: Kvar_3450; anaerobic dimethyl sulfoxide reductase subunit B: Kvar_2778, Kvar_3449; anaerobic dimethyl sulfoxide reductase subunit C: Kvar_3448.
* Acrylic acid <=> Acrylamide. Acrylic acid + Ammonia <=> Acrylamide + H2O (R05551, EC 3.5.1.4). Catalysed by amidase: Kvar_2627, Kvar_3224.
* Acrylamide <=> Acrylonitrile. Acrylamide <=> Acrylonitrile + H2O (R05379, EC 4.2.1.84). Catalysed by nitrile hydratase subunit alpha: Kvar_2628; nitrile hydratase subunit beta: Kvar_2629.
* 3'-Phosphoadenylyl sulfate <=> Adenylyl sulfate. 3'-Phosphoadenylyl sulfate + H2O <=> Adenylyl sulfate + Orthophosphate (R00508, EC 3.1.3.7). Catalysed by 3'(2'), 5'-bisphosphate nucleotidase: Kvar_4647.
* O-Succinyl-L-homoserine + Hydrogen sulfide <=> L-Homocysteine + Succinate (R01288, EC 2.5.1.48). Catalysed by cystathionine gamma-synthase: Kvar_4985.
* 3-Oxoadipate <=> 3-Oxoadipyl-CoA. Succinyl-CoA + 3-Oxoadipate <=> Succinate + 3-Oxoadipyl-CoA (R02990, EC 2.8.3.6). Catalysed by 3-oxoadipate CoA-transferase, alpha subunit: Kvar_2819; 3-oxoadipate CoA-transferase, beta subunit: Kvar_2818.
* Nitrogen <=> Ammonia. 16 ATP + Nitrogen + 8 Reduced ferredoxin + 8 H+ + 16 H2O <=> 16 Orthophosphate + 16 ADP + 8 Oxidized ferredoxin + 2 Ammonia + Hydrogen (R05185, EC 1.18.6.1). Catalysed by nitrogenase molybdenum-iron protein alpha chain: Kvar_1602; nitrogenase iron protein NifH: Kvar_1603; nitrogenase molybdenum-iron protein beta chain: Kvar_1601.
* Thiosulfate <=> Sulfite. Thiosulfate + Cyanide ion <=> Sulfite + Thiocyanate (R01931, EC 2.8.1.1). Catalysed by thiosulfate/3-mercaptopyruvate sulfurtransferase: Kvar_1207; thiosulfate sulfurtransferase: Kvar_0310.
* Parapyruvate <=> Pyruvate. Parapyruvate <=> 2 Pyruvate (R00008, EC 4.1.3.17). Catalysed by 4-hydroxy-4-methyl-2-oxoglutarate aldolase: Kvar_0051.
* D-Glucose 1-phosphate <=> UDP-glucose. UTP + D-Glucose 1-phosphate <=> Diphosphate + UDP-glucose (R00289, EC 2.7.7.9). Catalysed by UTP--glucose-1-phosphate uridylyltransferase: Kvar_1548, Kvar_1979.
* UDP-glucose <=> UDP-glucuronate. UDP-glucose + H2O + 2 NAD+ <=> UDP-glucuronate + 2 NADH + 2 H+ (R00286, EC 1.1.1.22). Catalysed by UDPglucose 6-dehydrogenase: Kvar_1563.
* 4-Carboxy-4-hydroxy-2-oxoadipate <=> Pyruvate + Oxaloacetate. 4-Carboxy-4-hydroxy-2-oxoadipate <=> Oxaloacetate + Pyruvate (R00350, EC 4.1.3.17). Catalysed by 4-hydroxy-4-methyl-2-oxoglutarate aldolase: Kvar_0051.
* O-Phospho-L-serine <=> L-Serine. O-Phospho-L-serine + H2O <=> L-Serine + Orthophosphate (R00582, EC 3.1.3.3). Catalysed by phosphoserine phosphatase: Kvar_4408.
* (R)-Lactate <=> Pyruvate. (R)-Lactate + NAD+ <=> Pyruvate + NADH + H+ (R00704, EC 1.1.1.28). Catalysed by D-lactate dehydrogenase (quinone): Kvar_1495; D-lactate dehydrogenase: Kvar_2919.
* Ethanol <=> Acetaldehyde. Ethanol + NADP+ <=> Acetaldehyde + NADPH + H+ (R00746, EC 1.1.1.2). Catalysed by alcohol/geraniol dehydrogenase (NADP+): Kvar_4571; alcohol dehydrogenase (NADP+): Kvar_0077.
* Ethanol <=> Acetaldehyde. Ethanol + NAD+ <=> Acetaldehyde + NADH + H+ (R00754, EC 1.1.1.1). Catalysed by S-(hydroxymethyl)glutathione dehydrogenase / alcohol dehydrogenase: Kvar_2351; alcohol dehydrogenase: Kvar_1268; acetaldehyde dehydrogenase / alcohol dehydrogenase: Kvar_1983; alcohol dehydrogenase, propanol-preferring: Kvar_2451; alcohol dehydrogenase: Kvar_5012.
* D-Fructose 1-phosphate <=> Glycerone phosphate. D-Fructose 1-phosphate <=> Glycerone phosphate + D-Glyceraldehyde (R02568, EC 4.1.2.13). Catalysed by fructose-bisphosphate aldolase, class II: Kvar_0714, Kvar_4032, Kvar_5026; fructose-bisphosphate aldolase, class I: Kvar_1518.
